iPfu, Genome-scale metabolic model of Pyrococcus furiosus Strain DSM 3638 (zhanglab/GEM-iPfu): "Biosynthesis of compatible solute"
Organism: an organism or community that the file does not name
9 reactions and 8 genes.

1. 2-Phosphoglycerate kinase (2PGK), EC 2.7.2.-
   ATP + 2-Phospho-D-glycerate (2PG) -> ADP + 2,3-Bisphospho-D-glycerate  (cytosol)
   Genes: PF0078
   Evidence: PMID 8159166

2. Cyclic 2,3-diphosphoglycerate synthetase (cDPGS)
   ATP + 2,3-Bisphospho-D-glycerate <-> ADP + Phosphate + Cyclic 2,3-bisphospho-D-glycerate (cDPG)  (cytosol)
   Genes: PF0079
   Evidence: PMID 8320225

3. Mannosyl-3-phosphoglycerate synthase (MPGS), EC 2.4.1.217
   GDP-D-mannose + 3-Phospho-D-glycerate (3PG) <-> GDP + 2-(alpha-D-Mannosyl)-3-phosphoglycerate  (cytosol)
   Genes: PF0591
   Evidence: PMID 11562374

4. Mannosyl-3-phosphoglycerate phosphatase (MPGP), EC 3.1.3.70
   H2O + 2-(alpha-D-Mannosyl)-3-phosphoglycerate <-> Phosphate + Proton (H+) + Mannosylglycerate (MG)  (cytosol)
   Genes: PF0590
   Evidence: PMID 11562374

5. diphthine:ammonia ligase (AMP-forming), EC 6.3.1.14
   ATP + Ammonia + Proton (H+) + Peptide diphthine <-> Diphosphate + AMP + Peptide diphthamide  (cytosol)
   Genes: PF0828

6. Inositol-1-phosphate synthase (IPS), EC 5.5.1.4
   D-Glucose 6-phosphate (G6P) <-> 1D-myo-Inositol 3-phosphate (L-myo-Inositol 1-phosphate)  (cytosol)
   Genes: PF1616
   Evidence: PMID 26005095

7. CTP inositol-1-phosphate cytidylyltransferase (IPCT), EC 2.7.7.74
   CTP + 1D-myo-Inositol 3-phosphate (L-myo-Inositol 1-phosphate) <-> Diphosphate + CDP-1L-myo-inositol  (cytosol)
   Genes: PF1058
   Evidence: PMID 17526717

8. CDP-inositol:inositol-1-phosphate transferase (PIPS), EC 2.7.8.34
   1D-myo-Inositol 3-phosphate (L-myo-Inositol 1-phosphate) + CDP-1L-myo-inositol <-> CMP + Bis(1L-myo-inositol)-3,1'-phosphate 1-phosphate  (cytosol)
   Genes: PF1058
   Evidence: PMID 17526717

9. Inositol-1-monophosphatase (IMP)
   H2O + Bis(1L-myo-inositol)-3,1'-phosphate 1-phosphate -> Phosphate + Proton (H+) + L,L-di-myo-inositol 1,3'-phosphate (DIP)  (cytosol)
   Genes: PF2014
   Evidence: PMID 26005095, 22026421